Arginine and proline metabolism in Escherichia coli EC1869
Subsystem of AGORA2 Escherichia coli EC1869, a genome-scale metabolic model of Escherichia coli EC1869, version 2.01. It holds 45 reactions and 73 genes.

reaction | equation | compartment | EC | gene rule | PMID
1P4H2CBXLAH: 1-Pyrroline-4-hydroxy-2-carboxylate aminohydrolase (decyclizing) | 1-Pyrroline-4-hydroxy-2-carboxylate + Water + proton <-> 2,5-Dioxopentanoate + Ammonium | cytosol | 3.5.4.22 | ECEC1869_RS22570 | -
5DOAN: 5-deoxyadenosine nuclosidase | 5-Deoxyadenosine + Water -> 5-deoxyribose + Adenine | cytosol | - | - | -
ACONMT: Trans-aconitate methyltransferase | trans-Aconitate + S-Adenosyl-L-methionine -> E-3-carboxy-2-pentenedioate 6-methyl ester + S-Adenosyl-L-homocysteine | cytosol | 2.1.1.144 | ECEC1869_RS15455 or WP_001286577.1 | -
MBPAOMT: S-Adenosyl-L-methionine:[myelin-basic-protein]-arginine N-omega methyltransferase | S-Adenosyl-L-methionine + [Myeline basic protein] L-arginine <-> S-Adenosyl-L-homocysteine + proton + [Myeline basic protein] N(omega)-methyl-L-arginine | cytosol | - | WP_000096047.1 | -
ACOTA: acetylornithine transaminase | N(2)-acetyl-L-ornithine + 2-Oxoglutarate <-> 2-acetamido-5-oxopentanoate + L-glutamate | cytosol | 2.6.1.11 | 1005553.3.5020_7.peg | -
GLU5K: glutamate 5-kinase | ATP + L-glutamate -> ADP + L-Glutamate 5-phosphate | cytosol | 2.7.2.11 | 1005553.3.403.peg | -
G5SDr: Glutamate-5-semialdehyde dehydrogenase, reversible | L-Glutamate 5-phosphate + proton + Nicotinamide adenine dinucleotide phosphate - reduced <-> L-Glutamate 5-semialdehyde + Nicotinamide adenine dinucleotide phosphate + hydrogenphosphate | cytosol | 1.2.1.41 | ECEC1869_RS23450 | -
ORNTAC: ornithine transacetylase | N(2)-acetyl-L-ornithine + L-glutamate <-> N-acetyl-L-glutamate(2-) + Ornithine | cytosol | 2.3.1.35 | 1005553.3.5019.peg | -
ACGK: acetylglutamate kinase | N-acetyl-L-glutamate(2-) + ATP -> N-acetyl-L-gamma-glutamyl phosphate(3-) + ADP | cytosol | 2.7.2.8 | (ECEC1869_RS01990 or WP_001295507.1) or (WP_001295507.1 or ECEC1869_RS01990) | -
ARGAMDTR: L-Arginine:glycine amidinotransferase | 4-Aminobutanoate + L-arginine <-> 4-Guanidinobutanoate + Ornithine | cytosol | - | ECEC1869_RS20385 or ECEC1869_RS02050 or ECEC1869_RS24725 or ECEC1869_RS09565 | -
4GBTAH: 4-Guanidinobutanoate amidinohydrolase | 4-Guanidinobutanoate + Water <-> 4-Aminobutanoate + Urea | cytosol | - | WP_001301830.1 or ECEC1869_RS22950 | -
UREA: urease | Water + 2 proton + Urea -> Carbon dioxide + 2 Ammonium | cytosol | 3.5.1.5 | (ECEC1869_RS18790 and ECEC1869_RS18785 and ECEC1869_RS18795) or (ECEC1869_RS18800 and (WP_001142971.1 or ECEC1869_RS18775) and (WP_000966485.1 or ECEC1869_RS18780) and (ECEC1869_RS18770 or WP_001021389.1)) | -
ADMDC: Adenosylmethionine Decarboxylase | S-Adenosyl-L-methionine + proton -> S-Adenosylmethioninamine + Carbon dioxide | cytosol | 4.1.1.50 | ECEC1869_RS24185 | -
ALPHNH: allophanate hydrolase | Allophanate + Water + 3 proton -> 2 Carbon dioxide + 2 Ammonium | cytosol | 3.5.1.54 | ECEC1869_RS21215 and ECEC1869_RS21210 | -
AMID: amidase | 4-Guanidinobutanamide + Water -> 4-Guanidinobutanoate + Ammonium | cytosol | 3.5.1.4 | ECEC1869_RS23570 | -
AMID2: amidase | Water + 2-Phenylacetamide -> Ammonium + phenylacetate | cytosol | 3.5.1.4 | ECEC1869_RS23570 | -
AMID4: amidase | Acetamide + Water -> Acetate + Ammonium | cytosol | 3.5.1.4 | ECEC1869_RS23570 | -
AMID5: amidase | Acrylamide + Water -> acrylate + Ammonium | cytosol | 3.5.1.4 | ECEC1869_RS23570 | -
ARGDC: arginine decarboxylase | L-arginine + proton -> agmatinium(2+) + Carbon dioxide | cytosol | 4.1.1.19 | ECEC1869_RS01130 or ECEC1869_RS07280 or (WP_001295380.1 or WP_000978640.1) | -
AGMT: agmatinase | agmatinium(2+) + Water -> Putrescine + Urea | cytosol | 3.5.3.11 | ECEC1869_RS07290 or WP_000105566.1 | -
PSCNABT: Spermidine:putrescine 4-aminobutyltransferase | Putrescine + Spermidine <-> trimethylenediaminium + Homospermidine | cytosol | - | ECEC1869_RS02090 or WP_001301705.1 | -
PTRCABT: Putrescine:putrescine 4-aminobutyltransferase (ammonia-forming) | 2 Putrescine <-> Homospermidine + Ammonium | cytosol | - | ECEC1869_RS02090 or WP_001301705.1 | -
PTRCTA: Putrescine Transaminase | 2-Oxoglutarate + Putrescine -> 4-Aminobutanal + L-glutamate | cytosol | 2.6.1.29 | WP_001303670.1 or ECEC1869_RS06630 | -
ARGR: Arginine racemase | L-arginine <-> D-arginine | cytosol | - | ECEC1869_RS10390 or ECEC1869_RS02575 | -
AST: Arginine succinyltransferase | L-arginine + Succinyl-CoA -> Coenzyme A + proton + N2-Succinyl-L-arginine | cytosol | 2.3.1.109 | ECEC1869_RS14125 or WP_000989419.1 | -
SADH: Succinylarginine dihydrolase | 2 Water + 2 proton + N2-Succinyl-L-arginine -> Carbon dioxide + 2 Ammonium + N2-Succinyl-L-ornithine | cytosol | 2.6.1.69 | ECEC1869_RS14135 or WP_000995025.1 | -
SOTA: Succinylornithine transaminase | 2-Oxoglutarate + N2-Succinyl-L-ornithine -> L-glutamate + N2-Succinyl-L-glutamate 5-semialdehyde | cytosol | 2.6.1.81 | ECEC1869_RS14120 | -
SGSAD: Succinylglutamic semialdehyde dehydrogenase | Water + Nicotinamide adenine dinucleotide + N2-Succinyl-L-glutamate 5-semialdehyde -> 2 proton + Nicotinamide adenine dinucleotide - reduced + N2-Succinyl-L-glutamate | cytosol | 1.2.1.71 | ECEC1869_RS14130 | -
SGDS: Succinylglutamate desuccinylase | Water + N2-Succinyl-L-glutamate -> L-glutamate + Succinate | cytosol | 3.5.1.96 | (WP_000368529.1 or ECEC1869_RS14140) or (WP_000368529.1 or ECEC1869_RS14140) | -
CBMK: Carbamate kinase | ATP + Carbon dioxide + Ammonium -> ADP + Carbamoyl phosphate + 2 proton | cytosol | - | WP_000038002.1 or ECEC1869_RS23035 or WP_000661633.1 or WP_000855395.1 or ECEC1869_RS22005 | -
ACOCT: N-acetylornithine carbamoyltransferase | N(2)-acetyl-L-ornithine + Carbamoyl phosphate -> N-Acetyl-L-citrulline + hydrogenphosphate | cytosol | 2.1.3.9 | ECEC1869_RS07300 or WP_000087269.1 or ECEC1869_RS09560 or WP_000098609.1 | -
CRTNIH: Creatinine iminohydrolase | creatinine + Water + proton <-> N-Methylhydantoin + Ammonium | cytosol | - | WP_001176295.1 or ECEC1869_RS16415 | -
EHGLAT: L-Erythro-4-Hydroxyglutamate:2-Oxoglutarate Aminotransferase | 2-Oxoglutarate + erythro-4-hydroxy-L-glutamate(1-) -> 4-hydroxy-2-oxoglutarate(2-) + L-glutamate | cytosol | 2.6.1.1 | ECEC1869_RS19845 | -
DDPGA: 2-dehydro-3-deoxy-phosphogluconate aldolase | 4-hydroxy-2-oxoglutarate(2-) <-> glyoxylate + Pyruvate | cytosol | 4.1.2.14 | (ECEC1869_RS13600 and ECEC1869_RS13600) or ECEC1869_RS13600 | -
GGGABADr: gamma-glutamyl-gamma aminobutyric acid dehydrogenase | gamma-glutamyl-gamma-butyraldehyde + Water + Nicotinamide adenine dinucleotide phosphate <-> gamma-glutamyl-gamma aminobutyric acid + 2 proton + Nicotinamide adenine dinucleotide phosphate - reduced | cytosol | 1.2.1.- | ECEC1869_RS16280 or (ECEC1869_RS05030 or WP_000799956.1) | -
GGGABARr: Gamma-glutamyl-gamma aminobutyric acid dehydrogenase, NAD | gamma-glutamyl-gamma-butyraldehyde + Water + Nicotinamide adenine dinucleotide <-> gamma-glutamyl-gamma aminobutyric acid + 2 proton + Nicotinamide adenine dinucleotide - reduced | cytosol | 1.2.1.- | ECEC1869_RS16280 or (ECEC1869_RS05030 or WP_000799956.1) | -
MTAN: methylthioadenosine nucleosidase | 5-Methylthioadenosine + Water -> 5-Methylthio-D-ribose + Adenine | cytosol | 3.2.2.16 | ECEC1869_RS23995 and ECEC1869_RS23995 | -
P5CRyr: L-ProlineNADP+ 5-oxidoreductase | Nicotinamide adenine dinucleotide phosphate + L-proline <-> 1-Pyrroline-5-carboxylate + 2 proton + Nicotinamide adenine dinucleotide phosphate - reduced | cytosol | 1.5.1.2 | WP_001301911.1 or ECEC1869_RS22725 | -
PRO1x: L-ProlineNAD+ 5-Oxidoreductase | Nicotinamide adenine dinucleotide + L-proline -> 1-Pyrroline-5-carboxylate + 2 proton + Nicotinamide adenine dinucleotide - reduced | cytosol | 1.5.1.2, 1.5.99.8 | WP_001301911.1 or ECEC1869_RS22725 | -
PROD2: Proline Dehydrogenase | Flavin adenine dinucleotide oxidized + L-proline -> 1-Pyrroline-5-carboxylate + Flavin adenine dinucleotide reduced + proton | cytosol | 1.5.-.-, 1.5.99.8 | ECEC1869_RS19060 | -
PROD3: Proline dehydrogenase (trans-4-Hydroxy-L-proline) | trans-4-hydroxy-L-proline + Flavin adenine dinucleotide oxidized <-> L-1-Pyrroline-3-hydroxy-5-carboxylate + Flavin adenine dinucleotide reduced + proton | cytosol | 1.5.99.8 | ECEC1869_RS19060 | -
GSPMDA: Glutathionylspermidine amidase | Glutathionylspermidine + Water -> Reduced glutathione + Spermidine | cytosol | 3.5.1.78 | ECEC1869_RS07030 | -
GSPMDS: Glutathionylspermidine synthetase | ATP + Reduced glutathione + Spermidine -> ADP + Glutathionylspermidine + proton + hydrogenphosphate | cytosol | 6.3.1.8 | ECEC1869_RS07030 | -
SPMDAT1: Spermidine acetyltransferase | Acetyl-CoA + Spermidine -> N(1)-acetylspermidinium(2+) + Coenzyme A + proton | cytosol | 2.3.1.57 | ECEC1869_RS14925 or WP_001138581.1 | -
SPMDAT2: Spermidine acetyltransferase (N8) | Acetyl-CoA + Spermidine -> Coenzyme A + proton + N(8)-acetylspermidinium(2+) | cytosol | 2.3.1.57, 2.6.1.29 | ECEC1869_RS14925 or WP_001138581.1 | -

Genes: ECEC1869_RS22570, WP_001301830.1, ECEC1869_RS22950, ECEC1869_RS01990, WP_001295507.1, ECEC1869_RS07300, WP_000087269.1, ECEC1869_RS09560, WP_000098609.1, ECEC1869_RS15455, WP_001286577.1, 1005553.3.5020_7.peg, ECEC1869_RS24185, ECEC1869_RS07290, WP_000105566.1, ECEC1869_RS21215, ECEC1869_RS21210, ECEC1869_RS23570, ECEC1869_RS20385, ECEC1869_RS02050, ECEC1869_RS24725, ECEC1869_RS09565, ECEC1869_RS01130, ECEC1869_RS07280, WP_001295380.1, WP_000978640.1, ECEC1869_RS10390, ECEC1869_RS02575, ECEC1869_RS14125, WP_000989419.1, WP_000038002.1, ECEC1869_RS23035, WP_000661633.1, WP_000855395.1, ECEC1869_RS22005, WP_001176295.1, ECEC1869_RS16415, ECEC1869_RS13600, ECEC1869_RS19845, ECEC1869_RS23450, ECEC1869_RS16280, ECEC1869_RS05030, WP_000799956.1, 1005553.3.403.peg, ECEC1869_RS07030, WP_000096047.1, ECEC1869_RS23995, 1005553.3.5019.peg, WP_001301911.1, ECEC1869_RS22725, ECEC1869_RS19060, ECEC1869_RS02090, WP_001301705.1, WP_001303670.1, ECEC1869_RS06630, ECEC1869_RS14135, WP_000995025.1, WP_000368529.1, ECEC1869_RS14140, ECEC1869_RS14130, ECEC1869_RS14120, ECEC1869_RS14925, WP_001138581.1, ECEC1869_RS18790, ECEC1869_RS18785, ECEC1869_RS18795, ECEC1869_RS18800, WP_001142971.1, ECEC1869_RS18775, WP_000966485.1, ECEC1869_RS18780, ECEC1869_RS18770, WP_001021389.1